# Valine, leucine and isoleucine biosynthesis - Bacillus sp. 275
KEGG pathway bazs00290
Organism: Bacillus sp. 275 (Prokaryotes > Bacteria > Bacilli > Bacillus)
Projected from a reference pathway through KEGG orthologs, so not all of it need apply to this organism.
Class: Metabolism > Amino acid metabolism

Valine/isoleucine biosynthesis, pyruvate => valine / 2-oxobutanoate => isoleucine (module M00019, complete in this genome):
1) Pyruvate => (S)-2-Acetolactate. (S)-2-Acetolactate + CO2 <=> 2 Pyruvate (R00226, EC 2.2.1.6). Catalysed by acetolactate synthase I/II/III large subunit: BZ167_12225, BZ167_16325; acetolactate synthase I/III small subunit: BZ167_16330.
2) (S)-2-Acetolactate <=> 3-Hydroxy-3-methyl-2-oxobutanoic acid (R05071, EC 1.1.1.86). Catalysed by ketol-acid reductoisomerase: BZ167_16335.
3) 3-Hydroxy-3-methyl-2-oxobutanoic acid <=> (R)-2,3-Dihydroxy-3-methylbutanoate. (R)-2,3-Dihydroxy-3-methylbutanoate + NADP+ <=> 3-Hydroxy-3-methyl-2-oxobutanoic acid + NADPH + H+ (R04440, EC 1.1.1.86). Catalysed by ketol-acid reductoisomerase: BZ167_16335.
- Alternative to steps 2-3: (S)-2-Acetolactate => (R)-2,3-Dihydroxy-3-methylbutanoate. (R)-2,3-Dihydroxy-3-methylbutanoate + NADP+ <=> (S)-2-Acetolactate + NADPH + H+ (R04439, EC 1.1.1.86). Catalysed by ketol-acid reductoisomerase: BZ167_16335.
4) (R)-2,3-Dihydroxy-3-methylbutanoate => 3-Methyl-2-oxobutanoic acid. (R)-2,3-Dihydroxy-3-methylbutanoate <=> 3-Methyl-2-oxobutanoic acid + H2O (R04441, EC 4.2.1.9). Catalysed by dihydroxy-acid dehydratase: BZ167_19120.
5) 3-Methyl-2-oxobutanoic acid => L-Valine. L-Valine + 2-Oxoglutarate <=> 3-Methyl-2-oxobutanoic acid + L-Glutamate (R01214, EC 2.6.1.42). Catalysed by branched-chain amino acid aminotransferase: BZ167_08355, BZ167_10960.
6) New starting compound: 2-Oxobutanoate => (S)-2-Aceto-2-hydroxybutanoate. Pyruvate + 2-Oxobutanoate <=> (S)-2-Aceto-2-hydroxybutanoate + CO2 (R08648, EC 2.2.1.6). Catalysed by acetolactate synthase I/II/III large subunit: BZ167_12225, BZ167_16325; acetolactate synthase I/III small subunit: BZ167_16330.
7) (S)-2-Aceto-2-hydroxybutanoate <=> (R)-3-Hydroxy-3-methyl-2-oxopentanoate (R05069, EC 1.1.1.86). Catalysed by ketol-acid reductoisomerase: BZ167_16335.
8) (R)-3-Hydroxy-3-methyl-2-oxopentanoate <=> (R)-2,3-Dihydroxy-3-methylpentanoate. (R)-2,3-Dihydroxy-3-methylpentanoate + NADP+ <=> (R)-3-Hydroxy-3-methyl-2-oxopentanoate + NADPH + H+ (R05068, EC 1.1.1.86). Catalysed by ketol-acid reductoisomerase: BZ167_16335.
9) (R)-2,3-Dihydroxy-3-methylpentanoate => (S)-3-Methyl-2-oxopentanoic acid. (R)-2,3-Dihydroxy-3-methylpentanoate <=> (S)-3-Methyl-2-oxopentanoic acid + H2O (R05070, EC 4.2.1.9). Catalysed by dihydroxy-acid dehydratase: BZ167_19120.
10) (S)-3-Methyl-2-oxopentanoic acid => L-Isoleucine. L-Isoleucine + 2-Oxoglutarate <=> (S)-3-Methyl-2-oxopentanoic acid + L-Glutamate (R02199, EC 2.6.1.42). Catalysed by branched-chain amino acid aminotransferase: BZ167_08355, BZ167_10960.

Leucine biosynthesis, 2-oxoisovalerate => 2-oxoisocaproate (module M00432, complete in this genome):
1) 3-Methyl-2-oxobutanoic acid + Acetyl-CoA => alpha-Isopropylmalate. alpha-Isopropylmalate + CoA <=> Acetyl-CoA + 3-Methyl-2-oxobutanoic acid + H2O (R01213, EC 2.3.3.13). Catalysed by 2-isopropylmalate synthase: BZ167_16340.
2) alpha-Isopropylmalate <=> (2R,3S)-3-Isopropylmalate. alpha-Isopropylmalate <=> 2-Isopropylmaleate + H2O (R03968, EC 4.2.1.33). Catalysed by 3-isopropylmalate/(R)-2-methylmalate dehydratase large subunit: BZ167_16350; 3-isopropylmalate/(R)-2-methylmalate dehydratase small subunit: BZ167_16355. Then: (2R,3S)-3-Isopropylmalate <=> 2-Isopropylmaleate + H2O (R04001, EC 4.2.1.33). Catalysed by 3-isopropylmalate/(R)-2-methylmalate dehydratase large subunit: BZ167_16350; 3-isopropylmalate/(R)-2-methylmalate dehydratase small subunit: BZ167_16355.
3) (2R,3S)-3-Isopropylmalate => 4-Methyl-2-oxopentanoate. (2R,3S)-3-Isopropylmalate + NAD+ <=> (2S)-2-Isopropyl-3-oxosuccinate + NADH + H+ (R04426, EC 1.1.1.85). Catalysed by 3-isopropylmalate dehydrogenase: BZ167_16345. Then: 4-Methyl-2-oxopentanoate + CO2 <=> (2S)-2-Isopropyl-3-oxosuccinate (R01652). Non-enzymatic.

Isoleucine biosynthesis, pyruvate => 2-oxobutanoate (module M00535, partly present):
1) Pyruvate => (R)-2-Methylmalate. Reaction R07399. No gene is listed for this step.
2) (R)-2-Methylmalate => 2-Methylmaleate. (R)-2-Methylmalate <=> 2-Methylmaleate + H2O (R03896, EC 4.2.1.35). Catalysed by 3-isopropylmalate/(R)-2-methylmalate dehydratase large subunit: BZ167_16350; 3-isopropylmalate/(R)-2-methylmalate dehydratase small subunit: BZ167_16355.
3) 2-Methylmaleate => D-erythro-3-Methylmalate. 2-Methylmaleate + H2O <=> D-erythro-3-Methylmalate (R03898, EC 4.2.1.35). Catalysed by 3-isopropylmalate/(R)-2-methylmalate dehydratase large subunit: BZ167_16350; 3-isopropylmalate/(R)-2-methylmalate dehydratase small subunit: BZ167_16355.
4) D-erythro-3-Methylmalate => 2-Oxobutanoate. 2-Oxobutanoate + CO2 + NADH + H+ <=> D-erythro-3-Methylmalate + NAD+ (R00994, EC 1.1.1.85). Catalysed by 3-isopropylmalate dehydrogenase: BZ167_16345.

Further reactions:
- L-Threonine => 2-Oxobutanoate. L-Threonine <=> 2-Oxobutanoate + Ammonia (R00996, EC 4.3.1.19). Catalysed by threonine dehydratase: BZ167_19165.
- 3-Methyl-2-oxobutanoic acid => L-Valine. L-Valine + H2O + NAD+ <=> 3-Methyl-2-oxobutanoic acid + Ammonia + NADH + H+ (R01434, EC 1.4.1.9). Catalysed by leucine dehydrogenase: BZ167_17920.
- (S)-3-Methyl-2-oxopentanoic acid => L-Isoleucine. L-Isoleucine + NAD+ + H2O <=> (S)-3-Methyl-2-oxopentanoic acid + Ammonia + NADH + H+ (R02196, EC 1.4.1.9). Catalysed by leucine dehydrogenase: BZ167_17920.
- L-Leucine <=> 4-Methyl-2-oxopentanoate. L-Leucine + H2O + NAD+ <=> 4-Methyl-2-oxopentanoate + Ammonia + NADH + H+ (R01088, EC 1.4.1.9). Catalysed by leucine dehydrogenase: BZ167_17920.
- L-Leucine <=> 4-Methyl-2-oxopentanoate. L-Leucine + 2-Oxoglutarate <=> 4-Methyl-2-oxopentanoate + L-Glutamate (R01090, EC 2.6.1.42). Catalysed by branched-chain amino acid aminotransferase: BZ167_08355, BZ167_10960.

Modules complete in this genome:
- Valine/isoleucine biosynthesis, pyruvate => valine / 2-oxobutanoate => isoleucine (M00019)
- Isoleucine biosynthesis, threonine => 2-oxobutanoate => isoleucine (M00570)
- Leucine biosynthesis, 2-oxoisovalerate => 2-oxoisocaproate (M00432)
